One subsystem of 699034.5.PATRIC.KEGGprot.bhi (csbl/cdifficile_diet_interactions), a genome-scale metabolic model of an organism or community that the file does not name: 9 reactions and 10 genes.
The model file names no subsystems; reactions are grouped by the subsystem or pathway that their identifiers have in BiGG, VMH, KEGG or MetaCyc, so a group may be only a fragment of its pathway.
Gene identifiers with a prefix, such as cdc:CD196_2070, appear to be sequence matches in KEGG and can belong to other species.

- 5-Hydroxyindoleacetaldehyde + H2O + NAD <=> 5-Hydroxyindoleacetate + NADH + 2 H+ in the cytosol. 5-Hydroxyindoleacetaldehyde:NAD+ oxidoreductase (EC 1.2.1.3), encoded by cdc:CD196_2070.
- Indoleacetaldehyde + H2O + NAD <=> Indoleacetate + NADH + 2 H+ in the cytosol. Indole-3-acetaldehyde:NAD+ oxidoreductase (EC 1.2.1.3), encoded by cdc:CD196_2070.
- 3-Indoleacetonitrile + 2 H2O <=> NH3 + Indoleacetate in the cytosol. 3-Indoleacetonitrile aminohydrolase (EC 3.5.5.1), encoded by lrs:PX52LOC_04805 or cdc:CD196_2686.
- o-Aminomuconate + H2O => 4-Oxalocrotonate + NH3 in the cytosol. 2-Aminomuconate Aminohydrolase (EC 3.5.99.5), encoded by sufl:FIL70_14010 or mau:Micau_4936.
- Indole-3-acetamide + H2O => NH3 + Indoleacetate in the cytosol. Indole Acetamide Hydrolase (EC 3.5.1.4), encoded by vei:Veis_0353 or lagg:B0E33_10030 or fbt:D770_25305.
- 2 3-Hydroxyanthranilate + 4 O2 => 2 O2- + Cinnavalininate + 2 H2O2 + 2 H+ in the cytosol. Hydorogen-peroxide:hydrogen-peroxide oxidoreductase (EC 1.11.1.21, 1.11.1.6), encoded by rsa:RSal33209_0845.
- N-Formylkynurenine + H2O <=> L-Kynurenine + Formate + H+ in the cytosol. Arylformamidase (EC 3.5.1.9), encoded by pdc:CDIF630_02175.
- 5-Hydroxy-N-formylkynurenine + H2O <=> 5-Hydroxykynurenine + Formate + H+ in the cytosol. Aryl-formylamine amidohydrolase (EC 3.5.1.9), encoded by pdc:CDIF630_02175.
- Formylanthranilate + H2O <=> Formate + H+ + Anthranilate in the cytosol. N-Formylanthranilate amidohydrolase (EC 3.5.1.9), encoded by pdc:CDIF630_02175.

Genes: cdc:CD196_2070, sufl:FIL70_14010, mau:Micau_4936, vei:Veis_0353, lagg:B0E33_10030, fbt:D770_25305, lrs:PX52LOC_04805, cdc:CD196_2686, rsa:RSal33209_0845, pdc:CDIF630_02175

Subsystem: Tryptophan metabolism